One subsystem of iMR1_799_xml (uditakankananonononono/mega27-02-virtual-cell), a genome-scale metabolic model of Shewanella oneidensis MR-1: 11 reactions and 16 genes.

1. cysteine synthase, EC 2.5.1.47, 2.5.1.65
   O-Acetyl-L-serine + Hydrogen sulfide → Acetate + L-Cysteine  (cytosol)
   Genes: SO3598 or SO2903

2. aspartate transaminase
   2-Oxoglutarate + L-Cysteine ⇌ L-Glutamate + Mercaptopyruvate  (cytosol)
   Genes: SO2406 or SO2350

3. 3-mercaptopyruvate sulfurtransferase, EC 2.8.1.2
   Mercaptopyruvate + Sulfite → Pyruvate + Thiosulfate  (cytosol)
   Genes: SO1261

4. O-acetyl-L-serine sulfhydrylase, EC 2.5.1.47
   O-Acetyl-L-serine + Thiosulfate → Acetate + S-Sulfo-L-cysteine  (cytosol)
   Genes: SO3598 or SO4056

5. Cysteinyl-tRNA synthetase, EC 6.1.1.15, 6.1.1.16
   ATP + L-Cysteine + tRNA(Cys) → AMP + L-Cysteinyl-tRNA(Cys) + Diphosphate  (cytosol)
   Genes: SO1791

6. cystathionine b-lyase, EC 4.4.1.8
   L-Cystathionine + H2O → L-Homocysteine + Ammonium + Pyruvate  (cytosol)
   Genes: SO2191

7. sulfate adenylyltransferase, EC 2.7.7.4
   ATP + GTP + H2O + Sulfate → Adenosine 5'-phosphosulfate + GDP + Phosphate + Diphosphate  (cytosol)
   Genes: SO3727 and SO3726

8. adenylyl-sulfate kinase, EC 2.7.1.25
   Adenosine 5'-phosphosulfate + ATP → ADP + H+ + 3'-Phosphoadenylyl sulfate  (cytosol)
   Genes: SO3723

9. phosphoadenylyl-sulfate reductase (thioredoxin), EC 1.8.4.8
   3'-Phosphoadenylyl sulfate + Reduced thioredoxin → 2 H+ + Adenosine 3',5'-bisphosphate + Sulfite + Oxidized thioredoxin  (cytosol)
   Genes: SO3736

10. 3',5'-bisphosphate nucleotidase, EC 3.1.3.7, 3.1.3.97
   H2O + Adenosine 3',5'-bisphosphate → AMP + Phosphate  (cytosol)
   Genes: SO1655 or SO0191

11. sulfite reductase (NADPH2), EC 1.8.1.2
   3 H2O + Hydrogen sulfide + 3 NADP+ ⇌ 4 H+ + 3 NADPH + Sulfite  (cytosol)
   Genes: SO3738 and SO3737

Subsystem: "Cysteine Metabolism"